# Toluene degradation - Colwellia sp. Arc7-D
KEGG pathway cola00623
Organism: Colwellia sp. Arc7-D (Prokaryotes > Bacteria > other Gammaproteobacteria > Colwellia)
Projected from a reference pathway through KEGG orthologs, so not all of it need apply to this organism.
Only part of this genome's gene assignments is listed here.
Class: Metabolism > Xenobiotics biodegradation and metabolism

[Reactions]
* 3-Chloro-2-methyldienelactone => 3-Chloro-2-methylmaleylacetate. 3-Chloro-2-methyldienelactone + H2O <=> 3-Chloro-2-methylmaleylacetate (R09220, EC 3.1.1.45). Catalysed by carboxymethylenebutenolidase: DBO93_06390.
* 2-Chloro-5-methyl-cis-dienelactone => 2-Chloro-5-methylmaleylacetate. 2-Chloro-5-methyl-cis-dienelactone + H2O <=> 2-Chloro-5-methylmaleylacetate (R09222, EC 3.1.1.45). Catalysed by carboxymethylenebutenolidase: DBO93_06390.
